Nitrogen cycle - Mangifera indica (mango)
KEGG pathway minc01310
Organism: Mangifera indica (mango) (Eukaryotes > Plants > Eudicots > Sumac family)
Projected from a reference pathway through KEGG orthologs, so not all of it need apply to this organism.
Class: Pathway map

[Assimilatory nitrate reduction, nitrate => ammonia (module M00531, complete in this genome)]
Step 1: Nitrate => Nitrite. Nitrite + NAD+ + H2O <=> Nitrate + NADH + H+ (R00794, EC 1.7.1.1, 1.7.1.2). Catalysed by nitrate reductase (NAD(P)H): 123202651, 123206115. Alternatively: Nitrite + NADP+ + H2O <=> Nitrate + NADPH + H+ (R00796, EC 1.7.1.2, 1.7.1.3). Catalysed by nitrate reductase (NAD(P)H): 123202651, 123206115.
Step 2: Nitrite => Ammonia. Ammonia + 2 H2O + 6 Oxidized ferredoxin <=> Nitrite + 6 Reduced ferredoxin + 6 H+ (R00790, EC 1.7.7.1). Catalysed by ferredoxin-nitrite reductase: 123212779.

[Modules complete in this genome]
* Assimilatory nitrate reduction, nitrate => ammonia (M00531)
